NM10 (wtscott31/megasphaera-mjr8396c-gem): (R)-cysteate degradation
Organism: an organism or community that the file does not name
7 reactions and 2 genes.

1. L-Aspartate:2-oxoglutarate aminotransferase, EC 2.6.1.1, 2.6.1.57, 2.6.1.27
   2-Oxoglutarate + L-Aspartate <=> L-Glutamate + Oxaloacetate  (cytosol)
   Genes: APHY01000020_1_52 or APHY01000082_1_1

2. L-Phenylalanine:2-oxoglutarate aminotransferase, EC 2.6.1.1, 2.6.1.57, 2.6.1.27
   2-Oxoglutarate + L-Phenylalanine <=> L-Glutamate + Phenylpyruvate  (cytosol)
   Genes: APHY01000020_1_52 or APHY01000082_1_1

3. L-Tyrosine:2-oxoglutarate aminotransferase, EC 2.6.1.1, 2.6.1.57, 2.6.1.27
   2-Oxoglutarate + L-Tyrosine <=> L-Glutamate + p-hydroxyphenylpyruvate  (cytosol)
   Genes: APHY01000020_1_52 or APHY01000082_1_1

4. L-Cysteine:2-oxoglutarate aminotransferase, EC 2.6.1.1, 2.6.1.57, 2.6.1.27
   2-Oxoglutarate + L-Cysteine <=> L-Glutamate + Mercaptopyruvate  (cytosol)
   Genes: APHY01000020_1_52 or APHY01000082_1_1

5. L-Cysteate:2-oxoglutarate aminotransferase, EC 2.6.1.1, 2.6.1.57, 2.6.1.27
   2-Oxoglutarate + L-Cysteate <=> L-Glutamate + 3-Sulfopyruvate  (cytosol)
   Genes: APHY01000020_1_52 or APHY01000082_1_1

6. 3-Sulfino-L-alanine:2-oxoglutarate aminotransferase, EC 2.6.1.1, 2.6.1.57, 2.6.1.27
   2-Oxoglutarate + 3-Sulfinoalanine <=> L-Glutamate + 3-Sulfinopyruvate  (cytosol)
   Genes: APHY01000020_1_52 or APHY01000082_1_1

7. L-erythro-4-Hydroxyglutamate:2-oxoglutarate aminotransferase, EC 2.6.1.1, 2.6.1.57, 2.6.1.27
   2-Oxoglutarate + (2S,4R)-2-amino-4-hydroxypentanedioate <=> L-Glutamate + (2R)-2-hydroxy-4-oxopentanedioate  (cytosol)
   Genes: APHY01000020_1_52 or APHY01000082_1_1